Cardiolipin Biosynthesis CL(a-13:0/a-15:0/i-14:0/a-13:0) (SMP0044111, PW045015)

Organism: Homo sapiens
Category: Disease

Description:
Cardiolipin (CL) is an important component of the inner mitochondrial membrane where it constitutes about 20% of the total lipid composition. It is essential for the optimal function of numerous enzymes that are involved in mitochondrial energy metabolism. (Wikipedia) Cardiolipin biosynthesis occurs mainly in the mitochondria, but there also exists an alternative synthesis route for CDP-diacylglycerol that takes place in the endoplasmic reticulum. This second route may supplement this pathway. All membrane-localized enzymes are coloured dark green in the image. First, dihydroxyacetone phosphate (or glycerone phosphate) from glycolysis is used by the cytosolic enzyme glycerol-3-phosphate dehydrogenase [NAD(+)] to synthesize sn-glycerol 3-phosphate. Second, the mitochondrial outer membrane enzyme glycerol-3-phosphate acyltransferase esterifies an acyl-group to the sn-1 position of sn-glycerol 3-phosphate to form 1-acyl-sn-glycerol 3-phosphate (lysophosphatidic acid or LPA). Third, the enzyme 1-acyl-sn-glycerol-3-phosphate acyltransferase converts LPA into phosphatidic acid (PA or 1,2-diacyl-sn-glycerol 3-phosphate) by esterifying an acyl-group to the sn-2 position of the glycerol backbone. PA is then transferred to the inner mitochondrial membrane to continue cardiolipin synthesis. Fourth, magnesium-dependent phosphatidate cytidylyltransferase catalyzes the conversion of PA into CDP-diacylglycerol. Fifth, CDP-diacylglycerol--glycerol-3-phosphate 3-phosphatidyltransferase synthesizes phosphatidylglycerophosphate (PGP). Sixth, phosphatidylglycerophosphatase and protein-tyrosine phosphatase dephosphorylates PGP to form phosphatidylglycerol (PG). Last, cardiolipin synthase catalyzes the synthesis of cardiolipin by transferring a phosphatidyl group from a second CDP-diacylglycerol to PG. It requires a divalent metal cation cofactor. Newly synthesized cardiolipins undergo remodeling, a process carried out by the enzyme tafazzin. A mutated tafazzin gene disrupts this post-synthetic remodeling and causes Barth syndrome (BTHS), an X-linked human disease (PMID: 16973164). BTHS patients seem to lack acyl specificity and consequently, many potential cardiolipin species can exist (PMID: 16226238).

Reactions:
1. NADH + Dihydroxyacetone phosphate + Hydrogen Ion => NAD + Glycerol 3-phosphate; catalysed by Glycerol-3-phosphate dehydrogenase [NAD(+)], cytoplasmic (GPD1)
2. Anteisotridecanoyl-CoA + Glycerol 3-phosphate => Coenzyme A + LPA(a-13:0/0:0); catalysed by Glycerol-3-phosphate acyltransferase 1, mitochondrial (GPAM)
3. Anteisopentadecanoyl-CoA + LPA(a-13:0/0:0) => Coenzyme A + PA(a-13:0/a-15:0); catalysed by 1-acyl-sn-glycerol-3-phosphate acyltransferase epsilon (AGPAT5)
4. Cytidine triphosphate + PA(a-13:0/a-15:0) => CDP-DG(a-13:0/a-15:0) + Pyrophosphate; catalysed by Phosphatidate cytidylyltransferase 2 (CDS2); EC 2.7.7.41
5. CDP-DG(a-13:0/a-15:0) + Glycerol 3-phosphate => Cytidine monophosphate + PGP(a-13:0/a-15:0); catalysed by CDP-diacylglycerol--glycerol-3-phosphate 3-phosphatidyltransferase, mitochondrial (PGS1); EC 2.7.8.5
6. Water + PGP(a-13:0/a-15:0) => PG(a-13:0/a-15:0) + Phosphate; catalysed by Phosphatidylglycerophosphatase and protein-tyrosine phosphatase 1 (PTPMT1)
7. PG(a-13:0/a-15:0) + CDP-DG(i-14:0/a-13:0) => Cytidine monophosphate + CL(a-13:0/a-15:0/i-14:0/a-13:0); catalysed by Cardiolipin synthase (CRLS1)

Linked pathways:
Glycolysis via Dihydroxyacetone phosphate

Proteins:
Phosphatidate cytidylyltransferase 2 (CDS2, O95674); Cardiolipin synthase (CRLS1, Q9UJA2); CDP-diacylglycerol--glycerol-3-phosphate 3-phosphatidyltransferase, mitochondrial (PGS1, Q32NB8); Glycerol-3-phosphate acyltransferase 1, mitochondrial (GPAM, Q9HCL2); Glycerol-3-phosphate dehydrogenase [NAD(+)], cytoplasmic (GPD1, P21695); Phosphatidylglycerophosphatase and protein-tyrosine phosphatase 1 (PTPMT1, Q8WUK0); 1-acyl-sn-glycerol-3-phosphate acyltransferase epsilon (AGPAT5, Q9NUQ2)

Metabolites:
Anteisopentadecanoyl-CoA; Anteisotridecanoyl-CoA; CDP-DG(a-13:0/a-15:0); CDP-DG(i-14:0/a-13:0); CL(a-13:0/a-15:0/i-14:0/a-13:0); Coenzyme A; Cytidine monophosphate; Cytidine triphosphate; Dihydroxyacetone phosphate; Glycerol 3-phosphate; Hydrogen Ion; LPA(a-13:0/0:0); NAD; NADH; PA(a-13:0/a-15:0); PG(a-13:0/a-15:0); PGP(a-13:0/a-15:0); Phosphate; Pyrophosphate; Water

References:
PMID 16678169, PMID 21173190, PMID 22409430, PMID 18238778, PMID 16460752, PMID 24549054, PMID 7772607, PMID 14702039, PMID 17974005